Genome-scale model of Yarrowia lipolytica W29 (yhong075-sketch/iyali26_gem): genome-scale metabolic model of Yarrowia lipolytica
File E5_coq9_resp_pkg_r132_combined_dolichol_route_v2_um7_r2171_1to1_aars_thr_ser_split_r171_atp_synthase_gpr_r673_prolyl_split_aco_split_treh_biomass_r24_aco_ceramide_pool_bigg_annot_v2_mcnaugh_rxns_v3_r2121_close_r1172_close_20261112.xml in the GitHub repository yhong075-sketch/iyali26_gem.

The model has 2346 reactions, 1883 metabolites and 1050 genes. Metabolites by compartment: cytoplasm 728, mitochondria 292, extracellular 191, peroxisome 128, endoplasmic reticulum 104, endosomal membrane 103, lipid particle 79, Golgi apparatus 64, endosome 49, nucleus 47, mitochondrial membrane 38, vacuole 27, vacuolar membrane 17, Golgi membrane 16.

Subsystems (reactions, genes):
- Exchange: 180, 1
- Transport, extracellular: 160, 157
- Reactions with no subsystem: 130, 57
- Transport, mitochondrion: 116, 27
- Sphingolipid metabolism: 105, 16
- Fatty acid degradation: 95, 20
- Purine metabolism: 86, 58
- Inositol phosphate metabolism: 68, 33
- Pyrimidine metabolism: 64, 29
- Transport, ER membrane: 55, 0
- Transport, peroxisome: 49, 5
- Transport, ER: 49, 0
- Glycerophospholipid metabolism: 45, 30
- Glycerolipid metabolism: 43, 39
- Steroid biosynthesis: 41, 21
- Transport, ER to Golgi: 40, 0
- Terpenoid backbone biosynthesis: 34, 9
- Fatty acid elongation: 34, 6
- Transport, nucleus: 34, 1
- Fatty acid metabolism: 32, 13
- Glycine, serine and threonine metabolism: 32, 26
- Arginine and proline metabolism: 31, 34
- Transport, vacuole: 29, 17
- Cysteine and methionine metabolism: 28, 29
- Transport, lipid particle: 28, 0
- Phenylalanine, tyrosine and tryptophan biosynthesis: 26, 19
- Glycolysis/Gluconeogenesis: 26, 29
- Aminoacyl-tRNA biosynthesis: 26, 25
- Valine, leucine and isoleucine biosynthesis: 24, 13
- Transport, envelope: 24, 1
- Transport, ER membrane to lipid particle: 24, 0
- Nicotinate and nicotinamide metabolism: 19, 16
- Valine, leucine and isoleucine degradation: 19, 16
- Fatty acid biosynthesis: 17, 9
- Citrate cycle (TCA cycle): 17, 22
- Model specific: 16, 0
- Fatty Acid Biosynthesis: 16, 6
- Starch and sucrose metabolism: 15, 25
- Tryptophan metabolism: 15, 14
- Pyruvate metabolism: 14, 20
- Alanine, aspartate and glutamate metabolism: 14, 12
- One carbon pool by folate: 14, 10
- Pentose and glucuronate interconversions: 14, 17
- Glyoxylate and dicarboxylate metabolism: 14, 17
- Amino sugar and nucleotide sugar metabolism: 14, 20
- Folate biosynthesis: 13, 9
- Porphyrin and chlorophyll metabolism: 13, 14
- Pentose phosphate pathway: 13, 12
- Pantothenate and CoA biosynthesis: 12, 10
- Fructose and mannose metabolism: 12, 11
- N-Glycan biosynthesis: 12, 20
- Alkane metabolism: 12, 17
- Riboflavin metabolism: 11, 15
- Propanoate metabolism: 11, 10
- Glutathione metabolism: 11, 11
- Transport, ER membrane to cell envelope: 11, 0
- Histidine metabolism: 10, 8
- Oxidative phosphorylation: 10, 63
- Lysine biosynthesis: 9, 12
- Ubiquinone and other terpenoid-quinone biosynthesis: 9, 8
- Glycosylphosphatidylinositol (GPI)-anchor biosynthesis: 9, 9
- Thiamine metabolism: 9, 10
- Transport, mitochondrial membrane: 9, 0
- Vitamin B6 metabolism: 8, 6
- Transport, Golgi membrane: 8, 1
- Sulfur metabolism: 7, 8
- beta-Alanine metabolism: 7, 11
- Transport, vacuolar membrane: 7, 0
- Transport, ER membrane to vacuolar membrane: 7, 0
- Tyrosine metabolism: 7, 10
- Arachidonic acid metabolism: 6, 1
- Transport, ER to ER membrane: 6, 0
- Transport, mitochondrion to mitochondrial membrane: 6, 0
- Butanoate metabolism: 5, 3
- Galactose metabolism: 5, 4
- Synthesis and degradation of ketone bodies: 5, 3
- Phenylalanine metabolism: 5, 10
- Transport, Golgi: 5, 0
- Transport, ER membrane to Golgi membrane: 5, 0
- Amino acid metabolism: 5, 0
- Biotin metabolism: 4, 4
- Transport, golgi: 4, 3
- Nitrogen metabolism: 4, 1
- Transport, ER membrane to mitochondrial membrane: 4, 0
- Exchange and demand reactions: 4, 0
- Methane metabolism: 3, 14
- Thioredoxin: 3, 5
- Lysine degradation: 3, 3
- Transport,: 3, 0
- Dicarboxylic acid biosynthesis (C10DCA): 3, 7
- Dicarboxylic acid biosynthesis (C12DCA): 3, 8
- Dicarboxylic acid biosynthesis (C16DCA): 3, 7
- ATPase: 2, 14
- Fatty acid desaturation: 2, 1
- Transport, vacuolar: 2, 3
- Transport, Extracellular: 2, 4
- Other Amino Acid Metabolism: 2, 2
- Tyrosine Tryptophan and Phenylalanine Metabolism: 2, 1
- Transport, Peroxisomal: 2, 0
- Transport: 2, 0
- Maintenance: 1, 1
- Diphtamide biosynthesis: 1, 1
- C5-branched dibasic acid metabolism: 1, 2
- Cysteine and methionine metabolism, one carbon pool by folate: 1, 1
- Carbon metabolism: 1, 1
- Taurine and hypotaurine metabolism: 1, 1
- Polyprenyl biosynthesis: 1, 1
- Transport, ER membrane to nucleus: 1, 0
- Carbohydrate metabolism: 1, 0
- Transport, Endoplasmic reticulum: 1, 0
- Nitrogen Metabolism: 1, 2
- Pyruvate Metabolism: 1, 1
- D-Limonene synthase: 1, 0

Biomass reaction yeast 5 biomass pseudoreaction: 0.00180976 H2O + 8.179e-06 L-glutamate + 1.52593e-06 L-methionine + 1.55645e-06 AMP + 1.09562e-07 dAMP + 1.55645e-06 GMP + 1.52593e-06 CMP + 1.08952e-05 L-alanine + 8.179e-06 L-glutamine + 0.00180976 ATP + 2.04475e-06 UMP + 5.24921e-06 L-aspartate + 9.91857e-06 L-glycine + 7.14137e-07 trehalose + 4.15054e-06 L-arginine + 5.24921e-06 L-asparagine + 7.75174e-06 L-serine + 1.30925e-06 L-cysteine + 7.41604e-08 dCMP + 7.41604e-08 dGMP + 1.09562e-07 dTMP + 1.58392e-05 glycogen + 2.2889e-06 L-histidine + 5.24921e-06 L-isoleucine + 3.93691e-06 L-proline + 6.01218e-06 L-threonine + 8.54523e-07 L-tryptophan + 7.62967e-06 L-leucine + 7.29396e-06 L-lysine + 3.47913e-06 L-phenylalanine + 2.74668e-08 riboflavin + 6.10373e-07 sulphate + 2.94505e-06 L-tyrosine + 7.8433e-06 L-valine + 3.47913e-05 (1-3)-beta-D-glucan + 2.50558e-05 mannan + 3.05187e-05 lipid => 0.00179145 H+_p+1 + 0.00180976 phosphate + 0.00180976 ADP + 3.05187e-05 biomass

Biomass reaction yeast 6 biomass pseudoreaction: 1.1348 (1-6)-beta-D-glucan [endosome] + 59.276 H2O [cytoplasm] + 0.046 AMP [cytoplasm] + 0.0036 dAMP [cytoplasm] + 0.046 GMP [cytoplasm] + 0.0447 CMP [cytoplasm] + 59.276 ATP [cytoplasm] + 0.0599 UMP [cytoplasm] + 0.4588 Ala-tRNA(Ala) [cytoplasm] + 0.0234 trehalose [cytoplasm] + 0.1607 Arg-tRNA(Arg) [cytoplasm] + 0.1017 Asn-tRNA(Asn) [cytoplasm] + 0.2975 Asp-tRNA(Asp) [cytoplasm] + 0.0066 Cys-tRNA(Cys) [cytoplasm] + 0.0024 dCMP [cytoplasm] + 0.0024 dGMP [cytoplasm] + 0.0036 dTMP [cytoplasm] + 0.5185 glycogen [cytoplasm] + 0.1054 Gln-tRNA(Gln) [cytoplasm] + 0.3018 Glu-tRNA(Glu) [cytoplasm] + 0.2904 Gly-tRNA(Gly) [cytoplasm] + 0.0663 His-tRNA(His) [cytoplasm] + 0.1927 Ile-tRNA(Ile) [cytoplasm] + 0.2964 Leu-tRNA(Leu) [cytoplasm] + 0.2862 Lys-tRNA(Lys) [cytoplasm] + 0.0507 Met-tRNA(Met) [cytoplasm] + 0.1339 Phe-tRNA(Phe) [cytoplasm] + 0.1647 Pro-tRNA(Pro) [cytoplasm] + 0.00099 riboflavin [cytoplasm] + 0.1854 Ser-tRNA(Ser) [cytoplasm] + 0.02 sulphate [cytoplasm] + 0.1914 Thr-tRNA(Thr) [cytoplasm] + 0.0284 Trp-tRNA(Trp) [cytoplasm] + 0.102 Tyr-tRNA(Tyr) [cytoplasm] + 0.2646 Val-tRNA(Val) [cytoplasm] + 1.1348 (1-3)-beta-D-glucan [cytoplasm] + 0.8079 mannan [cytoplasm] + lipid [cytoplasm] => 59.305 H+_p+1 [cytoplasm] + 58.7 phosphate [cytoplasm] + 59.276 ADP [cytoplasm] + 0.4588 tRNA(Ala) [cytoplasm] + 0.1607 tRNA(Arg) [cytoplasm] + 0.1017 tRNA(Asn) [cytoplasm] + 0.2975 tRNA(Asp) [cytoplasm] + 0.0066 tRNA(Cys) [cytoplasm] + 0.1054 tRNA(Gln) [cytoplasm] + 0.3018 tRNA(Glu) [cytoplasm] + 0.2904 tRNA(Gly) [cytoplasm] + 0.0663 tRNA(His) [cytoplasm] + 0.1927 tRNA(Ile) [cytoplasm] + 0.2964 tRNA(Leu) [cytoplasm] + 0.2862 tRNA(Lys) [cytoplasm] + 0.0507 tRNA(Met) [cytoplasm] + 0.1339 tRNA(Phe) [cytoplasm] + 0.1647 tRNA(Pro) [cytoplasm] + 0.1854 tRNA(Ser) [cytoplasm] + 0.1914 tRNA(Thr) [cytoplasm] + 0.0284 tRNA(Trp) [cytoplasm] + 0.102 tRNA(Tyr) [cytoplasm] + 0.2646 tRNA(Val) [cytoplasm] + biomass [cytoplasm]